523796.83 (emmamglass/PATHGENN): genome-scale metabolic model of Staphylococcus aureus subsp. aureus ST398
File 523796.83.sbml in the GitHub repository emmamglass/PATHGENN.

The model has 1175 reactions, 1240 metabolites and 869 genes. Metabolites by compartment: cytosol 1192, extracellular 48.
The model file names no subsystems; reactions are grouped by the subsystem or pathway that their identifiers have in BiGG, VMH, KEGG or MetaCyc, so a group may be only a fragment of its pathway.

Subsystems (reactions, genes):
- Reactions with no subsystem: 105, 119
- Purine metabolism: 80, 75
- Pyrimidine metabolism: 70, 55
- Exchange and demand reactions: 49, 0
- Transport: 40, 0
- Fatty acid biosynthesis: 39, 18
- Arginine and proline metabolism: 33, 40
- Glycolysis / Gluconeogenesis: 31, 54
- Glycine, serine and threonine metabolism: 28, 33
- Cysteine and methionine metabolism: 25, 28
- Porphyrin and chlorophyll metabolism: 21, 27
- Ubiquinone and other terpenoid-quinone biosynthesis: 21, 22
- Metabolism of xenobiotics by cytochrome P450: 20, 6
- Pentose phosphate pathway: 19, 27
- Phenylalanine, tyrosine and tryptophan biosynthesis: 19, 24
- Fatty acid elongation: 19, 5
- Amino sugar and nucleotide sugar metabolism: 18, 23
- Alanine, aspartate and glutamate metabolism: 17, 23
- Valine, leucine and isoleucine biosynthesis: 16, 9
- Glycerophospholipid metabolism: 16, 21
- Folate biosynthesis: 16, 14
- Histidine metabolism: 15, 18
- Pantothenate and CoA biosynthesis: 14, 14
- Nicotinate and nicotinamide metabolism: 14, 17
- Pyruvate metabolism: 14, 25
- Valine, leucine and isoleucine degradation: 14, 11
- Starch and sucrose metabolism: 13, 16
- One carbon pool by folate: 13, 11
- Galactose metabolism: 13, 20
- Phenylalanine metabolism: 12, 19
- Tryptophan metabolism: 12, 16
- Terpenoid backbone biosynthesis: 12, 11
- Citrate cycle (TCA cycle): 12, 15
- Lysine biosynthesis: 11, 16
- Methane metabolism: 11, 11
- Riboflavin metabolism: 10, 15
- Drug metabolism - other enzymes: 10, 11
- Pentose and glucuronate interconversions: 9, 13
- Glycerolipid metabolism: 9, 17
- Fructose and mannose metabolism: 9, 16
- Thiamine metabolism: 9, 12
- Benzoate degradation: 8, 10
- Chlorocyclohexane and chlorobenzene degradation: 8, 7
- Glutathione metabolism: 8, 6
- Glyoxylate and dicarboxylate metabolism: 7, 19
- Fatty Acid Degradation: 7, 13
- Peptidoglycan biosynthesis: 7, 10
- Propanoate metabolism: 7, 10
- Selenocompound metabolism: 7, 23
- Vitamin B6 metabolism: 7, 8
- Biotin metabolism: 6, 6
- Limonene and pinene degradation: 6, 10
- Butanoate metabolism: 6, 5
- Glucosinolate biosynthesis: 6, 1
- beta-Alanine metabolism: 5, 7
- Sulfur metabolism: 5, 9
- Streptomycin biosynthesis: 5, 12
- Aminobenzoate degradation: 4, 5
- D-Alanine metabolism: 4, 8
- Chloroalkane and chloroalkene degradation: 4, 8
- Drug metabolism - cytochrome P450: 4, 6
- Primary bile acid biosynthesis: 4, 1
- Nitrogen metabolism: 4, 12
- Nitrotoluene degradation: 4, 2
- Styrene degradation: 3, 5
- Tyrosine metabolism: 3, 6
- D-Glutamine and D-glutamate metabolism: 3, 4
- Xylene degradation: 3, 3
- Inositol phosphate metabolism: 3, 4
- Ascorbate and aldarate metabolism: 3, 11
- Cyanoamino acid metabolism: 3, 2
- Taurine and hypotaurine metabolism: 3, 4
- Carotenoid biosynthesis: 3, 2
- staphyloxanthin biosynthesis: 3, 1
- alpha-Linolenic acid metabolism: 3, 1
- D-Arginine and D-ornithine metabolism: 3, 2
- Lipoic acid metabolism: 2, 4
- Sphingolipid metabolism: 2, 2
- Naphthalene degradation: 2, 4
- Aminoacyl-tRNA biosynthesis: 2, 3
- Carbon fixation in photosynthetic organisms: 2, 4
- Lipopolysaccharide biosynthesis: 2, 2
- Arachidonic acid metabolism: 2, 2
- Caprolactam degradation: 2, 6
- Ether lipid metabolism: 2, 3
- molybdenum cofactor biosynthesis: 2, 4
- Geraniol degradation: 2, 1
- Phenylpropanoid biosynthesis: 2, 2
- Fluorobenzoate degradation: 2, 1
- Toluene degradation: 2, 1
- capsaicin biosynthesis: 2, 0
- beta-alanine biosynthesis II: 1, 3
- unsaturated, even numbered fatty acid beta-oxidation: 1, 1
- Butirosin and neomycin biosynthesis: 1, 4
- Retinol metabolism: 1, 3
- superpathway of seleno-compound metabolism: 1, 3
- Biosynthesis of unsaturated fatty acids: 1, 5
- superpathway of cytosolic glycolysis (plants), pyruvate dehydrogenase and TCA cycle: 1, 4
- trehalose degradation I (low osmolarity): 1, 1
- pyruvate fermentation to acetate and lactate I: 1, 5
- Synthesis and degradation of ketone bodies: 1, 2
- Steroid degradation: 1, 1
- Biosynthesis of ansamycins: 1, 2
- 4-hydroxyphenylacetate degradation: 1, 1
- Steroid biosynthesis: 1, 1
- glycerol degradation V: 1, 5
- Phosphonate and phosphinate metabolism: 1, 1
- citrate lyase activation: 1, 1
- fatty acid beta-oxidation II (peroxisome): 1, 1
- C5-Branched dibasic acid metabolism: 1, 2
- ribose phosphorylation: 1, 1
- Polyketide sugar unit biosynthesis: 1, 1
- Ethylbenzene degradation: 1, 1
- Steroid hormone biosynthesis: 1, 1
- Penicillin and cephalosporin biosynthesis: 1, 1
- Carbon fixation pathways in prokaryotes: 1, 1
- enterobacterial common antigen biosynthesis: 1, 1
- Lysine degradation: 1, 1
- N-Glycan biosynthesis: 1, 1
- base-degraded thiamine salvage: 1, 1
- poly(ribitol phosphate) wall teichoic acid biosynthesis I (B. subtilis): 1, 0
- iron reduction and absorption: 1, 0
- nitrate reduction I (denitrification): 1, 0
- L-lysine biosynthesis I: 1, 0
- rubber biosynthesis: 1, 0
- nitrite-dependent anaerobic methane oxidation: 1, 0
- 1,3-propanediol biosynthesis (engineered): 1, 0
- hydrogen production I: 1, 0
- nitrate reduction II (assimilatory): 1, 0

Biomass reaction Biomass Reaction: 0.4 Protein biosynthesis + 0.15 RNA transcription + 0.05 DNA replication + 0.05 Lipid + 0.2 Cell Wall polymer + 0.2 Cofactor Pool + 20 H2O + 20 ATP => Biomass + 20 ADP + 20 Phosphate